One subsystem of Path2Models BMID000000140824, a genome-scale metabolic model of Bacillus thuringiensis (strain Al Hakam): 1 reaction and 1 gene.
The model assigns no subsystems; reactions are grouped by the KEGG pathway of their KEGG reaction, so a group may be only a fragment of its pathway. Arrows are two-way because the pipeline did not curate directions.

1. dTDPglucose 4,6-hydro-lyase, EC 4.2.1.46
   H2O + dTDP-4-dehydro-6-deoxy-alpha-D-glucose <-> dTDP-alpha-D-glucose  (intracellular)
   Genes: BALH_1077
   KEGG R06513

Subsystem: Biosynthesis of vancomycin group antibiotics